One subsystem of Acaryochloris marina MBIC11017 (bernardnguyen/RetSynth), a genome-scale metabolic model of Acaryochloris marina MBIC11017: 7 reactions and 5 genes.
The model file names no subsystems; reactions are grouped by the subsystem or pathway that their identifiers have in BiGG, VMH, KEGG or MetaCyc, so a group may be only a fragment of its pathway.

1. UDP-N-acetylmuramoyl-L-alanyl-D-glutamate:L-lysine gamma-ligase (ADP-forming), EC 6.3.2.7
   ATP + L-Lysine + UDP-N-acetylmuramoyl-L-alanyl-D-glutamate <-> ADP + Phosphate + H+ + UDP-N-acetylmuramoyl-L-alanyl-D-glutamyl-L-lysine  (cytosol)
   Genes: 329726_._14_._peg_._4224

2. Undecaprenyl-diphosphate phosphohydrolase, EC 3.6.1.27
   H2O + Bactoprenyl diphosphate -> Phosphate + 2 H+ + Undecaprenylphosphate  (cytosol)
   Genes: 329726_._14_._peg_._940

3. UDPMurAc(oyl-L-Ala-D-gamma-Glu-L-Lys-D-Ala-D-Ala):undecaprenyl-phosphate phospho-N-acetylmuramoyl-pentapeptide-transferase, EC 2.7.8.13
   Undecaprenylphosphate + UDPMurAc(oyl-L-Ala-D-gamma-Glu-L-Lys-D-Ala-D-Ala) <-> UMP + MurAc(oyl-L-Ala-D-gamma-Glu-L-Lys-D-Ala-D-Ala)-diphospho- undecaprenol  (cytosol)
   Genes: 329726_._14_._peg_._5373

4. UDP-N-acetylmuramoyl-L-alanyl-gamma-D-glutamyl-meso-2,6-diaminopimeloyl-D-alanyl-D-alanine:undecaprenyl-phosphate phospho-N-acetylmuramoyl-pentapeptide-transferase, EC 2.7.8.13
   Undecaprenylphosphate + UDP-N-acetylmuramoyl-L-alanyl-D-glutamyl-6-carboxy-L-lysyl-D-alanyl- D-alanine <-> UMP + Undecaprenyl-diphospho-N-acetylmuramoyl-L-alanyl-D-glutamyl-meso-2-6-diaminopimeloyl-D-alanyl-D-alanine  (cytosol)
   Genes: 329726_._14_._peg_._5373

5. UDP-N-acetyl-D-glucosamine:undecaprenyl-diphospho-N-acetylmuramoyl-L-alanyl-gamma-D-glutamyl-meso-2,6-diaminopimeloyl-D-alanyl-D-alanine 4-beta-N-acetylglucosaminlytransferase, EC 2.4.1.227
   UDP-N-acetylglucosamine + Undecaprenyl-diphospho-N-acetylmuramoyl-L-alanyl-D-glutamyl-meso-2-6-diaminopimeloyl-D-alanyl-D-alanine <-> UDP + Undecaprenyl-diphospho-N-acetylmuramoyl--N-acetylglucosamine-L-ala-D-glu-meso-2-6-diaminopimeloyl-D-ala-D-ala  (cytosol)
   Genes: 329726_._14_._peg_._4304

6. UDP-N-acetyl-D-glucosamine:N-acetyl-alpha-D-muramyl(oyl-L-Ala-gamma-D-Glu-L-Lys-D-Ala-D-Ala)-diphosphoundecaprenol 4-beta-N-acetylglucosaminlytransferase, EC 2.4.1.227
   UDP-N-acetylglucosamine + MurAc(oyl-L-Ala-D-gamma-Glu-L-Lys-D-Ala-D-Ala)-diphospho- undecaprenol <-> UDP + Undecaprenyl-diphospho-N-acetylmuramoyl-(N-acetylglucosamine)-L-alanyl-gamma-D-glutamyl-L-lysyl-D-alanyl-D-alanine  (cytosol)
   Genes: 329726_._14_._peg_._4304

7. Undecaprenyl-diphospho-N-acetylmuramoyl-(N-acetylglucosamine)-L-alanyl-gamma-D-glutamyl-L-lysyl-D-alanyl-D-alanine:ammonia ligase (ADP-forming), EC 6.3.5.-
   ATP + NH3 + Undecaprenyl-diphospho-N-acetylmuramoyl-(N-acetylglucosamine)-L-alanyl-gamma-D-glutamyl-L-lysyl-D-alanyl-D-alanine -> ADP + Phosphate + H+ + Undecaprenyl-diphospho-N-acetylmuramoyl-(N-acetylglucosamine)-L-alanyl-D-isoglutaminyl-L-lysyl-D-alanyl-D-alanine  (cytosol)
   Genes: 329726_._14_._peg_._1338

Subsystem: Peptidoglycan biosynthesis